BIOTIN METABOLISM in an organism or community that the file does not name
Subsystem of iCHO2101 (LewisLabUCSD/iCHO3K), a genome-scale metabolic model of an organism or community that the file does not name. It holds 13 reactions and 7 genes.

1. biotinidase (biotin), nuclear, EC 3.5.1.12
   H2O + Biocytin => Biotin + L-lysinium(1+)  (nucleus)
   Genes: 100755324

2. biotinidase (biotin), extracellular, EC 3.5.1.12
   H2O + Biocytin => Biotin + L-lysinium(1+)  (extracellular space)
   Genes: 100755324

3. BiGGRxn44
   proton [cytosol] + NADPH(-4) [cytosol] + D-biotin d-sulfoxide [cytosol] <=> NADP(-3) [cytosol] + H2O [cytosol] + Biotin [extracellular space]
   Genes: (100760375) or (100760802) or (100767337) or (100770721) or (100771367)

4. biotin-[acetyl-CoA-carboxylase] ligase, EC 6.2.1.11, 6.3.4.10, 6.3.4.11
   proton + ATP(4-) + Biotin => Diphosphate(3-) + biotinyl-5-AMP(1-)  (cytosol)
   Genes: 100752840

5. holocarboxylase synthestase (biotin protein ligase)
   biotinyl-5-AMP(1-) + Apocarboxylase (Lys residue) => proton + AMP(2-) + Holocarboxylase (biotin covalent bound to Lys residue of apoC)  (cytosol)
   Genes: 100752840

6. proteolysis of apoC-Lys-btn
   H2O + Holocarboxylase (biotin covalent bound to Lys residue of apoC) => Biocytin + Apocarboxlase (no lys residue)  (cytosol)

7. Apocarboxylase formation
   L-lysinium(1+) + Apocarboxlase (no lys residue) => proton + H2O + Apocarboxylase (Lys residue)  (cytosol)

8. biotinidase (biotin), EC 3.5.1.12
   H2O + Biocytin => Biotin + L-lysinium(1+)  (cytosol)
   Genes: 100755324

9. biotin-[acetyl-CoA-carboxylase] ligase, mitochondrial, EC 6.2.1.11, 6.3.4.10, 6.3.4.11
   proton + ATP(4-) + Biotin => Diphosphate(3-) + biotinyl-5-AMP(1-)  (mitochondrion)
   Genes: 100752840

10. holocarboxylase synthestase (biotin protein ligase), mitochondrial
   biotinyl-5-AMP(1-) + Apocarboxylase (Lys residue) => proton + AMP(2-) + Holocarboxylase (biotin covalent bound to Lys residue of apoC)  (mitochondrion)
   Genes: 100752840

11. proteolysis of apoC-Lys-btn, mitochondrial
   H2O + Holocarboxylase (biotin covalent bound to Lys residue of apoC) => Biocytin + Apocarboxlase (no lys residue)  (mitochondrion)

12. Apocarboxylase formation, mitochondrial
   L-lysinium(1+) + Apocarboxlase (no lys residue) => proton + H2O + Apocarboxylase (Lys residue)  (mitochondrion)

13. biotinidase (biotin), mitochondrial, EC 3.5.1.12
   H2O + Biocytin => Biotin + L-lysinium(1+)  (mitochondrion)
   Genes: 100755324

Genes: 100752840, 100755324, 100760375, 100760802, 100767337, 100770721, 100771367